A KEGG organism pathway
Organism: Alicyclobacillus acidocaldarius subsp. acidocaldarius Tc-4-1 (Prokaryotes > Bacteria > Bacilli > Alicyclobacillus)
The steps and any description are KEGG's general ones. This genome's genes are matched to them by orthology.

Reaction sequence 1 (genes listed for only part of it):
1) Tetrahydrofolate <=> 5,10-Methylenetetrahydrofolate. 5,10-Methylenetetrahydrofolate + Glycine + H2O <=> Tetrahydrofolate + L-Serine (R00945, EC 2.1.2.1). Catalysed by glycine hydroxymethyltransferase: glyA (TC41_3103).
2) 5,10-Methylenetetrahydrofolate <=> 5,10-Methenyltetrahydrofolate. 5,10-Methylenetetrahydrofolate + NADP+ <=> 5,10-Methenyltetrahydrofolate + NADPH (R01220, EC 1.5.1.5). Catalysed by methylenetetrahydrofolate dehydrogenase (NADP+) / methenyltetrahydrofolate cyclohydrolase: folD (TC41_1677), folD (TC41_3190).
3) 5,10-Methenyltetrahydrofolate <=> 10-Formyltetrahydrofolate. 5,10-Methenyltetrahydrofolate + H2O <=> 10-Formyltetrahydrofolate + H+ (R01655, EC 3.5.4.9). Catalysed by methylenetetrahydrofolate dehydrogenase (NADP+) / methenyltetrahydrofolate cyclohydrolase: folD.
4) 10-Formyltetrahydrofolate <=> Tetrahydrofolate. Reaction R00943. No gene is listed for this step.

Further reactions:
* 5-Methyltetrahydrofolate <=> Tetrahydrofolate. 5-Methyltetrahydrofolate + L-Homocysteine <=> Tetrahydrofolate + L-Methionine (R00946, EC 2.1.1.13). Catalysed by methionine synthase / methylenetetrahydrofolate reductase (NADH): mmuM (TC41_1476).
* Tetrahydrofolate <=> 5,10-Methylenetetrahydrofolate. [Protein]-S8-aminomethyldihydrolipoyllysine + Tetrahydrofolate <=> Dihydrolipoylprotein + 5,10-Methylenetetrahydrofolate + Ammonia (R04125, EC 2.1.2.10). Catalysed by glycine cleavage system T protein (aminomethyltransferase): gcvT (TC41_1701).
* 5,10-Methylenetetrahydrofolate => 5-Methyltetrahydrofolate. 5-Methyltetrahydrofolate + NAD+ <=> 5,10-Methylenetetrahydrofolate + NADH + H+ (R07168, EC 1.5.1.54). Catalysed by methionine synthase / methylenetetrahydrofolate reductase (NADH): mmuM.
* 5,10-Methenyltetrahydrofolate => Folinic acid. Folinic acid <=> 5,10-Methenyltetrahydrofolate + H2O (R02300, EC 2.1.2.10). Catalysed by glycine cleavage system T protein (aminomethyltransferase): gcvT.
* Folinic acid => 5,10-Methenyltetrahydrofolate. ATP + Folinic acid + H+ <=> ADP + Orthophosphate + 5,10-Methenyltetrahydrofolate (R02301, EC 6.3.3.2). Catalysed by 5-formyltetrahydrofolate cyclo-ligase: TC41_0500.
* 5,10-Methenyltetrahydrofolate => Tetrahydrofolate. 5'-Phosphoribosylglycinamide + 5,10-Methenyltetrahydrofolate + H2O <=> 5'-Phosphoribosyl-N-formylglycinamide + Tetrahydrofolate (R04326, EC 2.1.2.2). Catalysed by phosphoribosylglycinamide formyltransferase 1: purN (TC41_0286).
* 10-Formyltetrahydrofolate => Tetrahydrofolate. 10-Formyltetrahydrofolate + H2O <=> Formate + Tetrahydrofolate (R00944, EC 3.5.1.10). Catalysed by formyltetrahydrofolate deformylase: purU (TC41_2707).
* 10-Formyltetrahydrofolate => Tetrahydrofolate. L-Methionyl-tRNA + 10-Formyltetrahydrofolate <=> Tetrahydrofolate + N-Formylmethionyl-tRNA (R03940, EC 2.1.2.9). Catalysed by methionyl-tRNA formyltransferase: fmt (TC41_1249).
* 10-Formyltetrahydrofolate <=> Tetrahydrofolate. 10-Formyltetrahydrofolate + 5'-Phosphoribosylglycinamide <=> Tetrahydrofolate + 5'-Phosphoribosyl-N-formylglycinamide (R04325, EC 2.1.2.2). Catalysed by phosphoribosylglycinamide formyltransferase 1: purN.
* 10-Formyltetrahydrofolate <=> Tetrahydrofolate. 10-Formyltetrahydrofolate + 1-(5'-Phosphoribosyl)-5-amino-4-imidazolecarboxamide <=> Tetrahydrofolate + 1-(5'-Phosphoribosyl)-5-formamido-4-imidazolecarboxamide (R04560, EC 2.1.2.3). Catalysed by phosphoribosylaminoimidazolecarboxamide formyltransferase / IMP cyclohydrolase: purH (TC41_0527).

This pathway is One carbon pool by folate - Alicyclobacillus acidocaldarius subsp. acidocaldarius Tc-4-1.
KEGG pathway aad00670
Class: Metabolism > Metabolism of cofactors and vitamins

Modules complete in this genome:
* Glycine cleavage system (M00621)
